Lipopolysaccharide biosynthesis in Escherichia coli PA31
Subsystem of AGORA2 Escherichia coli PA31, a genome-scale metabolic model of Escherichia coli PA31, version 2.01. It holds 30 reactions and 22 genes.

reaction | equation | compartment | EC | gene rule | PMID
3-deoxy-D-manno-octulosonic-acid 8-phosphate synthease, reversible | D-Arabinose 5-phosphate + H2O + Phosphoenolpyruvate <=> 3-Deoxy-D-manno-octulosonate 8-phosphate + phosphate | cytosol | 2.5.1.55 | ECPA31_RS17035 | -
3-deoxy-manno-octulosonate-8-phosphatase | H2O + 3-Deoxy-D-manno-octulosonate 8-phosphate => 3-Deoxy-D-manno-2-octulosonate + phosphate | cytosol | 3.1.3.45 | ECPA31_RS06150 | -
3-deoxy-manno-octulosonate cytidylyltransferase | CTP + 3-Deoxy-D-manno-2-octulosonate => CMP-3-deoxy-D-manno-octulosonate + Diphosphate | cytosol | 2.7.7.38 | ECPA31_RS19770 | -
3-deoxy-D-manno-octulosonic acid transferase | CMP-3-deoxy-D-manno-octulosonate + KDO-lipid IV(A) <=> CMP + H+ + KDO(2)-lipid IV(A) | cytosol | 2.4.99.13 | - | -
Endotoxin Synthesis (lauroyl transferase) | Dodecanoyl-ACP (n-C12:0ACP) + KDO(2)-lipid IV(A) => acyl carrier protein + KDO(2)-lipid IV(A) with laurate | cytosol | 2.3.1.- | ECPA31_RS24620 or ECPA31_RS13610 or ECPA31_RS10000 or ECPA31_RS18155 | -
Endotoxin Synthesis (myristoyl transferase) | KDO(2)-lipid IV(A) with laurate + Myristoyl-ACP (n-C14:0ACP) => acyl carrier protein + KDO(2)-lipid (A) | cytosol | 2.3.1.- | - | -
heptosyltransferase I (LPS core synthesis) | ADP-L-glycero-D-manno-heptose + KDO(2)-lipid (A) => ADP + H+ + heptosyl-kdo2-lipidA | cytosol | 2.4.1.- | ECPA31_RS04065 | -
heptosyltransferase II (LPS core synthesis) | ADP-L-glycero-D-manno-heptose + heptosyl-kdo2-lipidA => ADP + H+ + heptosyl-heptosyl-kdo2-lipidA | cytosol | 2.4.1.- | ECPA31_RS04070 | -
LPS heptose kinase I (LPS core synthesis) | ATP + heptosyl-heptosyl-kdo2-lipidA => ADP + H+ + phospho-heptosyl-heptosyl-kdo2-lipidA | cytosol | 2.7.1.166 | ECPA31_RS04035 | -
heptosyltransferase III (LPS core synthesis) | ADP-L-glycero-D-manno-heptose + phospho-heptosyl-heptosyl-kdo2-lipidA => ADP + H+ + heptosyl-phospho-heptosyl-heptosyl-kdo2-lipidA | cytosol | 2.4.1.- | ECPA31_RS04025 | -
LPS heptose kinase II (LPS core synthesis) | ATP + heptosyl-phospho-heptosyl-heptosyl-kdo2-lipidA => ADP + H+ + phospho-heptosyl-phospho-heptosyl-heptosyl-kdo2-lipidA | cytosol | 2.7.1.167 | ECPA31_RS04045 | -
3-deoxy-D-manno-octulosonic acid transferase III (LPS core biosynthesis) | CMP-3-deoxy-D-manno-octulosonate + phospho-heptosyl-phospho-heptosyl-heptosyl-kdo2-lipidA => CMP + H+ + kdo-phospho-heptosyl-phospho-heptosyl-heptosyl-kdo2-lipidA | cytosol | 2.4.99.12 | - | -
rhamnosyltransferase I (LPS core biosynthesis) | dTDP-L-rhamnose + kdo-phospho-heptosyl-phospho-heptosyl-heptosyl-kdo2-lipidA => dTDP + H+ + inner core oligosaccharide lipid A (E coli) | cytosol | 2.4.1.- | - | -
glucosyltransferase I (LPS core synthesis) | inner core oligosaccharide lipid A (E coli) + UDPglucose => glucosyl-inner core oligosaccharide lipid A + H+ + UDP | cytosol | 2.4.1.- | ECPA31_RS04030 | -
galactosyltransferase I (LPS core synthesis) | glucosyl-inner core oligosaccharide lipid A + UDPglucose => galactosyl-glucosyl-inner core oligosaccharide lipid A + H+ + UDP | cytosol | 2.4.1.- | - | -
glucosyltransferase II (LPS core synthesis) | galactosyl-glucosyl-inner core oligosaccharide lipid A + UDPglucose => glucosyl-galactosyl-glucosyl-inner core oligosaccharide lipid A + H+ + UDP | cytosol | 2.4.1.- | ECPA31_RS04040 | -
glucosyltransferase III (LPS core synthesis) | glucosyl-galactosyl-glucosyl-inner core oligosaccharide lipid A + UDPglucose => glucosyl-glucosyl-galactosyl-glucosyl-inner core oligosaccharide lipid A + H+ + UDP | cytosol | 2.4.1.- | - | -
heptosyltransferase IV (LPS core synthesis) | ADP-L-glycero-D-manno-heptose + glucosyl-glucosyl-galactosyl-glucosyl-inner core oligosaccharide lipid A => ADP + core oligosaccharide lipid A + H+ | cytosol | 2.4.1.56 | ECPA31_RS04055 | -
3-deoxy-D-manno-octulosonic acid transferase | CMP-3-deoxy-D-manno-octulosonate + 2,3,23-Tetrakis(beta-hydroxymyristoyl)-D-glucosaminyl-1,6-beta-D-glucosamine 1,4-bisphosphate => CMP + H+ + KDO-lipid IV(A) | cytosol | 2.4.99.12 | - | -
sedoheptulose 7-phosphate isomerase (reversible) | Sedoheptulose 7-phosphate <=> D-Glycero-D-manno-heptose 7-phosphate | cytosol | 5.3.1.- | - | -
D-glycero-D-manno-heptose 7-phosphate kinase | ATP + D-Glycero-D-manno-heptose 7-phosphate => ADP + D-Glycero-D-manno-heptose 1,7-bisphosphate + H+ | cytosol | 2.7.1.167, 2.7.7.70 | - | -
D-glycero-D-manno-heptose 1,7-bisphosphate phosphatase | D-Glycero-D-manno-heptose 1,7-bisphosphate + H2O => D-Glycero-D-manno-heptose 1-phosphate + phosphate | cytosol | 3.1.3.82, 3.1.3.83 | ECPA31_RS23475 | -
D-glycero-D-manno-hepose 1-phosphate adenyltransferase | ATP + D-Glycero-D-manno-heptose 1-phosphate + H+ => ADP-D-glycero-D-manno-heptose + Diphosphate | cytosol | 2.7.1.167, 2.7.7.70 | - | -
ADP-D-glycero-D-manno-heptose epimerase | ADP-D-glycero-D-manno-heptose => ADP-L-glycero-D-manno-heptose | cytosol | 5.1.3.20 | ECPA31_RS04075 | -
dTDP-4-dehydrorhamnose reductase, reversible | dTDP-4-dehydro-6-deoxy-L-mannose(2-) + H+ + NADPH <=> dTDP-L-rhamnose + NADP+ | cytosol | 1.1.1.133 | - | -
UDP-3-O-acetylglucosamine deacetylase | H2O + UDP-3-O-(3-hydroxytetradecanoyl)-N-acetylglucosamine => Acetate + UDP-3-O-(3-hydroxytetradecanoyl)-D-glucosamine | cytosol | 3.5.1.108 | ECPA31_RS23970 | -
UDP-3-O-(3-hydroxymyristoyl)glucosamine acyltransferase | (R)-3-Hydroxytetradecanoyl-[acyl-carrier protein] + UDP-3-O-(3-hydroxytetradecanoyl)-D-glucosamine => acyl carrier protein + H+ + UDP-2,3-bis(3-hydroxytetradecanoyl)glucosamine | cytosol | 2.3.1.191 | ECPA31_RS23585 | -
Lipid A disaccaride synthase | 2,3-Bis(3-hydroxytetradecanoyl)-beta-D-glucosaminyl 1-phosphate + UDP-2,3-bis(3-hydroxytetradecanoyl)glucosamine => H+ + Lipid A Disaccharide + UDP | cytosol | 2.4.1.182 | ECPA31_RS23570 | -
Tetraacyldisaccharide 4kinase | ATP + Lipid A Disaccharide => ADP + H+ + 2,3,23-Tetrakis(beta-hydroxymyristoyl)-D-glucosaminyl-1,6-beta-D-glucosamine 1,4-bisphosphate | cytosol | 2.7.1.130 | ECPA31_RS19785 | -
UDP-sugar hydrolase | H2O + UDP-2,3-bis(3-hydroxytetradecanoyl)glucosamine => 2 H+ + 2,3-Bis(3-hydroxytetradecanoyl)-beta-D-glucosaminyl 1-phosphate + UMP | cytosol | 3.6.1.45 | ECPA31_RS21840 | -

Genes: ECPA31_RS04075, ECPA31_RS24620, ECPA31_RS13610, ECPA31_RS10000, ECPA31_RS18155, ECPA31_RS04030, ECPA31_RS04040, ECPA31_RS23475, ECPA31_RS04035, ECPA31_RS04045, ECPA31_RS04065, ECPA31_RS04070, ECPA31_RS04025, ECPA31_RS04055, ECPA31_RS19770, ECPA31_RS06150, ECPA31_RS17035, ECPA31_RS23570, ECPA31_RS19785, ECPA31_RS23585, ECPA31_RS23970, ECPA31_RS21840